One subsystem of Serinicoccus-marinus (paromita98/RECONSTRUCTION-OF-GENOME-SCALE-METABOLIC-MODEL), a genome-scale metabolic model of Serinicoccus marinus: 20 reactions and 3 genes.

- H2O + H+ + Adenosine → NH3 + Inosine in the cytosol. Adenosine aminohydrolase (EC 3.5.4.4), encoded by NZ_CP043808_1_2291045_2289915.
- Phosphate + Inosine ⇌ Ribose 1-phosphate + HYXN in the cytosol. inosine:phosphate alpha-D-ribosyltransferase (EC 2.4.2.1), encoded by NZ_CP043808_1_244614_243925.
- PRPP + HYXN → PPi + H+ + IMP in the cytosol. IMP:diphosphate phospho-D-ribosyltransferase (EC 2.4.2.8), no gene assigned.
- Phosphate + Deoxyinosine ⇌ HYXN + deoxyribose-1-phosphate in the cytosol. Deoxyinosine:orthophosphate ribosyltransferase (EC 2.4.2.2, 2.4.2.4), encoded by NZ_CP043808_1_2293569_2292340 or NZ_CP043808_1_244614_243925.
- Phosphate + Deoxyguanosine ⇌ Guanine + deoxyribose-1-phosphate in the cytosol. Deoxyguanosine:orthophosphate ribosyltransferase (EC 2.4.2.2, 2.4.2.4), encoded by NZ_CP043808_1_2293569_2292340 or NZ_CP043808_1_244614_243925.
- PRPP + Guanine → PPi + H+ + GMP in the cytosol. GMP:diphosphate 5-phospho-alpha-D-ribosyltransferase (EC 2.4.2.7), no gene assigned.
- Phosphate + Guanosine ⇌ Ribose 1-phosphate + Guanine in the cytosol. guanosine:phosphate alpha-D-ribosyltransferase (EC 2.4.2.1), encoded by NZ_CP043808_1_244614_243925.
- Phosphate + Adenosine ⇌ Adenine + Ribose 1-phosphate in the cytosol. Adenosine:phosphate alpha-D-ribosyltransferase (EC 2.4.2.1), encoded by NZ_CP043808_1_244614_243925.
- PRPP + Adenine → PPi + H+ + AMP in the cytosol. AMP:diphosphate phospho-D-ribosyltransferase (EC 2.4.2.7), no gene assigned.
- Phosphate + Deoxyadenosine ⇌ Adenine + deoxyribose-1-phosphate in the cytosol. Deoxyadenosine:orthophosphate ribosyltransferase (EC 2.4.2.1), encoded by NZ_CP043808_1_244614_243925.
- Phosphate + Deoxyuridine ⇌ Uracil + deoxyribose-1-phosphate in the cytosol. deoxyuridine:orthophosphate 2-deoxy-D-ribosyltransferase (EC 2.4.2.2, 2.4.2.4), encoded by NZ_CP043808_1_2293569_2292340 or NZ_CP043808_1_244614_243925.
- Phosphate + Nebularine ⇌ Ribose 1-phosphate + Purine in the cytosol. purine-nucleoside:phosphate ribosyltransferase (EC 2.4.2.1), encoded by NZ_CP043808_1_244614_243925.
- Phosphate + N-Ribosylnicotinamide → H+ + Nicotinamide + Ribose 1-phosphate in the cytosol. N-Ribosylnicotinamide:orthophosphate ribosyltransferase (EC 2.4.2.1), encoded by NZ_CP043808_1_244614_243925.
- Phosphate + Nicotinate D-ribonucleoside → H+ + Ribose 1-phosphate + Niacin in the cytosol. Nicotinate D-ribonucleoside:orthophosphate ribosyltransferase (EC 2.4.2.1), encoded by NZ_CP043808_1_244614_243925.
- Phosphate + Xanthosine → Ribose 1-phosphate + XAN in the cytosol. Xanthosine:orthophosphate ribosyltransferase (EC 2.4.2.1), encoded by NZ_CP043808_1_244614_243925.
- PRPP + XAN → PPi + H+ + XMP in the cytosol. XMP:pyrophosphate phosphoribosyltransferase (EC 2.4.2.8), no gene assigned.
- H2O + H+ + Deoxyadenosine → NH3 + Deoxyinosine in the cytosol. Deoxyadenosine aminohydrolase (EC 3.5.4.4), encoded by NZ_CP043808_1_2291045_2289915.
- PRPP + Mercaptopurine ⇌ PPi + 6-Thioinosine 5'-monophosphate in the cytosol. 6-thioinosine 5'-monophosphate:diphosphate phospho-D-ribosyltransferase (EC 2.4.2.8), no gene assigned.
- PRPP + 6-Methylmercaptopurine → PPi + 6-Methylthioinosine-5'-monophosphate in the cytosol. 6-methylthiopurine 5'-monophosphate ribonucleotide:diphosphate phospho-D-ribosyltransferase (EC 2.4.2.8), no gene assigned.
- PRPP + Thioguanine ⇌ PPi + 6-Thioguanosine monophosphate in the cytosol. 6-thioguanosine monophosphate:diphosphate phospho-D-ribosyltransferase (EC 2.4.2.8), no gene assigned.

Subsystem: adenine and adenosine salvage III